Sphingolipid metabolism in Streptococcus agalactiae serotype Ia (strain ATCC 27591 / A909 / CDC SS700)
Subsystem of Path2Models BMID000000140256, a genome-scale metabolic model of Streptococcus agalactiae serotype Ia (strain ATCC 27591 / A909 / CDC SS700). It holds 2 reactions and 2 genes.
The model assigns no subsystems; reactions are grouped by the KEGG pathway of their KEGG reaction, so a group may be only a fragment of its pathway. Arrows are two-way because the pipeline did not curate directions.

- H2O + lactosyl-N-acylsphingosine ⇌ D-galactosyl-N-acylsphingosine + D-galactopyranose in the intracellular. Digalactosylceramide galactohydrolase (EC 3.2.1.22), encoded by SAK_0535.
- H2O + GM4 ⇌ H(+) + N-acetylneuraminate + D-galactosyl-N-acylsphingosine in the intracellular. Acylneuraminyl hydrolase (EC 3.2.1.18), encoded by SAK_1891.

Genes: SAK_0535, SAK_1891